Organism: Homo sapiens
Category: Metabolic

## Description
A triglyceride (TG, triacylglycerol, TAG, or triacylglyceride) is an ester derived from glycerol and three fatty acids. Triglycerides are the main constituents of body fat in humans and other animals, as well as vegetable fat. They are also present in the blood to enable the bidirectional transference of adipose fat and blood glucose from the liver, and are a major component of human skin oils. (Wikipedia) De novo biosynthesis of triglycerides is also known as the phosphatidic acid pathway, and it is mainly associated with the liver and adipose tissue. All membrane-localized enzymes are coloured dark green in the image. First, dihydroxyacetone phosphate (or glycerone phosphate) from glycolysis is used by the cytosolic enzyme glycerol-3-phosphate dehydrogenase [NAD(+)] to synthesize sn-glycerol 3-phosphate. Second, the mitochondrial outer membrane enzyme glycerol-3-phosphate acyltransferase esterifies an acyl-group to the sn-1 position of sn-glycerol 3-phosphate to form 1-acyl-sn-glycerol 3-phosphate (lysophosphatidic acid or LPA). The next three steps are localized to the endoplasmic reticulum membrane. The enzyme 1-acyl-sn-glycerol-3-phosphate acyltransferase converts LPA into phosphatidic acid (1,2-diacyl-sn-glycerol 3-phosphate) by esterifying an acyl-group to the sn-2 position of the glycerol backbone. Next, magnesium-dependent phosphatidate phosphatase catalyzes the conversion of phosphatidic acid into diacylglycerol. Last, the enzyme diacylglycerol O-acyltransferase synthesizes triacylglycerol from diacylglycerol and a fatty acyl-CoA.

## Reactions and transport
1. NADH + Dihydroxyacetone phosphate + Hydrogen Ion => NAD + Glycerol 3-phosphate; enzyme: Glycerol-3-phosphate dehydrogenase [NAD(+)], cytoplasmic (GPD1)
2. Glycerol 3-phosphate + Erucoyl-CoA => Coenzyme A + LPA(22:1(13Z)/0:0); enzyme: Glycerol-3-phosphate acyltransferase 1, mitochondrial (GPAM)
3. LPA(22:1(13Z)/0:0) + Oleoyl-CoA => Coenzyme A + PA(22:1(13Z)/18:1(9Z)); enzyme: 1-acyl-sn-glycerol-3-phosphate acyltransferase alpha (AGPAT1)
4. Water + PA(22:1(13Z)/18:1(9Z)) => DG(22:1(13Z)/18:1(9Z)/0:0) + Phosphate; enzyme: Phosphatidate phosphatase LPIN1 (LPIN1)
5. DG(22:1(13Z)/18:1(9Z)/0:0) + alpha-Linolenoyl-CoA => Coenzyme A + TG(22:1(13Z)/18:1(9Z)/18:3(9Z,12Z,15Z)); enzyme: Diacylglycerol O-acyltransferase 1 (DGAT1)

## Linked pathways
Glycolysis via Dihydroxyacetone phosphate

## Proteins
Glycerol-3-phosphate acyltransferase 1, mitochondrial (GPAM, Q9HCL2); Glycerol-3-phosphate dehydrogenase [NAD(+)], cytoplasmic (GPD1, P21695); 1-acyl-sn-glycerol-3-phosphate acyltransferase alpha (AGPAT1, Q99943); Diacylglycerol O-acyltransferase 1 (DGAT1, O75907); Phosphatidate phosphatase LPIN1 (LPIN1, Q14693)

## Metabolites
Coenzyme A; DG(22:1(13Z)/18:1(9Z)/0:0); Dihydroxyacetone phosphate; Erucoyl-CoA; Glycerol 3-phosphate; Hydrogen Ion; LPA(22:1(13Z)/0:0); NAD; NADH; Oleoyl-CoA; PA(22:1(13Z)/18:1(9Z)); Phosphate; TG(22:1(13Z)/18:1(9Z)/18:3(9Z,12Z,15Z)); Water; alpha-Linolenoyl-CoA

## References
PMID 18238778, PMID 21873652, PMID 16214399, PMID 8944226, PMID 24549054, PMID 7772607, PMID 14702039, PMID 17974005

Pathway: De Novo Triacylglycerol Biosynthesis TG(22:1(13Z)/18:1(9Z)/18:3(9Z,12Z,15Z)) (SMP0023547, PW024422)